One subsystem of lane121s003952_megahit (franciscozorrilla/soil_auxo), a genome-scale metabolic model of an organism or community that the file does not name: 4 reactions and 1 gene.
The model file names no subsystems; reactions are grouped by the subsystem or pathway that their identifiers have in BiGG, VMH, KEGG or MetaCyc, so a group may be only a fragment of its pathway.

1. Hydrolysis of galactomannan
   Galactomannan(n=4 repeat units mannose, alpha-1,4 man) + 3 H2O → D-Galactose + 3 D-Mannose  (cytosol)
   Genes: k141_112_flag_0_multi_204_3482_len_7653_2

2. Hydrolysis of galactomannan
   Galactomannan(n=6 repeat units mannose, alpha-1,4 man) + 5 H2O → 2 D-Galactose + 4 D-Mannose  (cytosol)
   Genes: k141_112_flag_0_multi_204_3482_len_7653_2

3. Hydrolysis of glucomannan
   Glucomannan (n=4 repeat units, glc beta-1,4 man) + 3 H2O → D-Glucose + 3 D-Mannose  (cytosol)
   Genes: k141_112_flag_0_multi_204_3482_len_7653_2

4. Hydrolysis of glucomannan
   Glucomannan (n=6 repeat units, glc beta-1,4 man) + 5 H2O → 2 D-Glucose + 4 D-Mannose  (cytosol)
   Genes: k141_112_flag_0_multi_204_3482_len_7653_2

Subsystem: Mannan Metabolism